One subsystem of output_orthofinder_from_ec042 (PaulineGHG/aucomana), a genome-scale metabolic model of an organism or community that the file does not name: 3 reactions and 3 genes.

1. ADP-L-glycero-D-manno-heptose-6-epimerase
   ADP-D-glycero-β-D-manno-heptose => ADP-L-glycero-β-D-manno-heptose  (cytosol)
   Genes: UTI89_C4164

2. phosphoheptose isomerase
   D-sedoheptulose 7-phosphate => D-glycero-D-manno-heptose 7-phosphate  (cytosol)
   Genes: UTI89_C0262

3. D,D-heptose 1,7-bisphosphate phosphatase
   D-glycero-β-D-manno-heptose 1,7-bisphosphate + H2O => D-glycero-β-D-manno-heptose 1-phosphate + phosphate  (cytosol)
   Genes: UTI89_C0216

Genes: UTI89_C4164, UTI89_C0262, UTI89_C0216

Subsystem: ADP-L-glycero-beta-D-manno-heptose biosynthesis